A KEGG organism pathway
Organism: Methylorubrum extorquens AM1 (Prokaryotes > Bacteria > Alphaproteobacteria > Methylorubrum)
Projected from a reference pathway through KEGG orthologs, so not all of it need apply to this organism.

## Genes
  Mex_1p2661: conserved hypothetical protein [K12340]
  Mex_1p5145: putative type I secretion outer membrane protein, TolC precursor [K12340]
  Mex_1p0030: putative General secretion pathway protein D [K02453]
  Mex_2p0288: putative General secretion protein D [K02453]
  Mex_1p0041: Type II secretion system protein [K02455]
  Mex_2p0285: putative Type II secretion system protein [K02455]
  Mex_2p0538: Hypothetical protein [K02455]
  xcpT (Mex_1p0038): General secretion pathway protein G precursor (PilD-dependent protein pddA) [K02456]
  Mex_2p0289: General secretion pathway protein G [K02456]
  Mex_1p0034: putative general secretion pathway protein [K02457]
  Mex_1p0033: putative general secretion pathway protein [K02458]
  Mex_1p0032: putative general secretion pathway protein [K02459]
  Mex_1p0031: putative general secretory pathway protein [K02460]
  Mex_1p0043: Fimbrial assembly family protein precursor [K02461]
  Mex_1p0042: general secretion pathway protein E, ATPase component [K02454; EC 7.4.2.8]
  Mex_2p0286: General secretion pathway protein E (Type II traffic warden ATPase) [K02454; EC 7.4.2.8]
  Mex_1p4621: putative protein-export membrane protein, SecD/SecF family [K12257]
  Mex_1p4620: putative protein-export membrane protein, SecD/SecF family [K03074]
  Mex_1p4383: Preprotein translocase subunit SecE-like protein [K03073]
  secG (Mex_1p5111): putative secG: preprotein translocase [K03075]
  secY (Mex_1p2172): preprotein translocase, membrane component, transport across inner membrane (General Secretory Pathway) [K03076]
  yajC (Mex_1p4622): preprotein translocase, auxillary membrane component (General Secretory Pathway), YajC subunit [K03210]
  oxaA (Mex_1p2354): transmembrane protein, OxaA-like, preprotein translocase component [K03217]
  secA (Mex_1p1371): preprotein translocase subunit, ATPase [K03070; EC 7.4.2.8]
  Mex_1p2400: putative preprotein translocase subunit, ATPase (secA-like) [K03070; EC 7.4.2.8]
  secA (Mex_2p1083): preprotein translocase secA [K03070; EC 7.4.2.8]
  ftsY (Mex_1p2920): fused Signal Recognition Particle (SRP) receptor: membrane binding protein [K03110]
  secB (Mex_1p1450): protein-export protein SecB [K03071]
  ffh (Mex_1p0477): signal recognition particle protein, GTPase [K03106; EC 3.6.5.4]
  tatA (Mex_1p3627): Sec-independent protein translocase protein [K03116]
  tatB (Mex_1p3628): Sec-independent protein translocase protein [K03117]
  tatC (Mex_1p3629): Sec-independent protein translocase protein [K03118]

The pathway described above: Bacterial secretion system - Methylorubrum extorquens AM1
KEGG pathway mea03070
Class: Environmental Information Processing > Membrane transport

Gram-negative bacteria secrete a wide range of proteins whose functions include biogenesis of organelles, such as pilli and flagella, nutrient acquisition, virulence, and efflux of drugs and other toxins. Six distinct secretion systems have been shown to mediate protein export through the inner and outer membranes of Gram-negative bacteria. These pathways are highly conserved throughout the Gram-negative bacterial species. In Gram-positive bacteria, secreted proteins are commonly translocated across the single membrane by the Sec pathway or the two-arginine (Tat) pathway.
